Cardiolipin Biosynthesis CL(14:0/18:1(9Z)/18:1(11Z)/20:4(8Z,11Z,14Z,17Z)) (SMP0096774, PW097797)

Organism: Drosophila melanogaster
Category: Metabolic

Summary
Cardiolipin (CL) is an important component of the inner mitochondrial membrane where it constitutes about 20% of the total lipid composition. It is essential for the optimal function of numerous enzymes that are involved in mitochondrial energy metabolism (Wikipedia). Cardiolipin biosynthesis occurs mainly in the mitochondria, but there also exists an alternative synthesis route for CDP-diacylglycerol that takes place in the endoplasmic reticulum. This second route may supplement this pathway. All membrane-localized enzymes are coloured dark green in the image. First, dihydroxyacetone phosphate (or glycerone phosphate) from glycolysis is used by the cytosolic enzyme glycerol-3-phosphate dehydrogenase [NAD(+)] to synthesize sn-glycerol 3-phosphate. Second, the mitochondrial outer membrane enzyme glycerol-3-phosphate acyltransferase esterifies an acyl-group to the sn-1 position of sn-glycerol 3-phosphate to form 1-acyl-sn-glycerol 3-phosphate (lysophosphatidic acid or LPA). Third, the enzyme 1-acyl-sn-glycerol-3-phosphate acyltransferase converts LPA into phosphatidic acid (PA or 1,2-diacyl-sn-glycerol 3-phosphate) by esterifying an acyl-group to the sn-2 position of the glycerol backbone. PA is then transferred to the inner mitochondrial membrane to continue cardiolipin synthesis. Fourth, magnesium-dependent phosphatidate cytidylyltransferase catalyzes the conversion of PA into CDP-diacylglycerol. Fifth, CDP-diacylglycerol--glycerol-3-phosphate 3-phosphatidyltransferase synthesizes phosphatidylglycerophosphate (PGP). Sixth, phosphatidylglycerophosphatase and protein-tyrosine phosphatase dephosphorylates PGP to form phosphatidylglycerol (PG). Last, cardiolipin synthase catalyzes the synthesis of cardiolipin by transferring a phosphatidyl group from a second CDP-diacylglycerol to PG. It requires a divalent metal cation cofactor.

Proteins
Phosphatidate cytidylyltransferase (CdsA-RA, B6IDT4); BcDNA.GH07066 (mino, Q9Y137); 1-acyl-sn-glycerol-3-phosphate acyltransferase (Agpat1, Q9VYJ4); Glycerol-3-phosphate dehydrogenase [NAD(+)], cytoplasmic (Gpdh, Q9VML0); CDP-diacylglycerol--glycerol-3-phosphate 3-phosphatidyltransferase (PL D, Q9VE36); Phosphatidylglycerophosphatase and protein-tyrosine phosphatase 1 (PTPMT1, Q9VCI6); Probable cardiolipin synthase (CMP-forming) (CLS, Q9VBN4)

Metabolites
CDP-DG(14:0/18:1(9Z)); CDP-DG(18:1(11Z)/20:4(8Z,11Z,14Z,17Z)); CL(14:0/18:1(9Z)/18:1(11Z)/20:4(8Z,11Z,14Z,17Z)); Coenzyme A; Cytidine monophosphate; Cytidine triphosphate; Dihydroxyacetone phosphate; Glycerol 3-phosphate; Hydrogen Ion; LPA(14:0/0:0); NAD; NADH; Oleoyl-CoA; PA(14:0/18:1(9Z)); PG(14:0/18:1(9Z)); PGP(14:0/18:1(9Z)); Phosphate; Pyrophosphate; Tetradecanoyl-CoA; Water

Reactions
1. NADH + Dihydroxyacetone phosphate + Hydrogen Ion => NAD + Glycerol 3-phosphate; catalysed by Glycerol-3-phosphate dehydrogenase [NAD(+)], cytoplasmic (Gpdh)
2. Tetradecanoyl-CoA + Glycerol 3-phosphate => Coenzyme A + LPA(14:0/0:0); catalysed by BcDNA.GH07066 (mino)
3. Oleoyl-CoA + LPA(14:0/0:0) => Coenzyme A + PA(14:0/18:1(9Z)); catalysed by 1-acyl-sn-glycerol-3-phosphate acyltransferase (Agpat1)
4. Transport: PA(14:0/18:1(9Z)) [Mitochondrial Outer Membrane] => PA(14:0/18:1(9Z)) [Mitochondrial Inner Membrane]
5. Cytidine triphosphate + PA(14:0/18:1(9Z)) => CDP-DG(14:0/18:1(9Z)) + Pyrophosphate; catalysed by Phosphatidate cytidylyltransferase (CdsA-RA); EC 2.7.7.41
6. CDP-DG(14:0/18:1(9Z)) + Glycerol 3-phosphate => Cytidine monophosphate + PGP(14:0/18:1(9Z)); catalysed by CDP-diacylglycerol--glycerol-3-phosphate 3-phosphatidyltransferase (PL D); EC 2.7.8.5
7. Water + PGP(14:0/18:1(9Z)) => PG(14:0/18:1(9Z)) + Phosphate; catalysed by Phosphatidylglycerophosphatase and protein-tyrosine phosphatase 1 (PTPMT1)
8. PG(14:0/18:1(9Z)) + CDP-DG(18:1(11Z)/20:4(8Z,11Z,14Z,17Z)) => Cytidine monophosphate + CL(14:0/18:1(9Z)/18:1(11Z)/20:4(8Z,11Z,14Z,17Z)); catalysed by Probable cardiolipin synthase (CMP-forming) (CLS)

Linked pathways
Glycolysis via Dihydroxyacetone phosphate